Cardiolipin Biosynthesis CL(a-13:0/18:0/i-24:0/25:0) (SMP0239723)

Organism: Homo sapiens
Category: Metabolite Pathway / Metabolic

Summary:
Cardiolipin (CL) is an important component of the inner mitochondrial membrane where it constitutes about 20% of the total lipid composition. It is essential for the optimal function of numerous enzymes that are involved in mitochondrial energy metabolism (Wikipedia). Cardiolipin biosynthesis occurs mainly in the mitochondria, but there also exists an alternative synthesis route for CDP-diacylglycerol that takes place in the endoplasmic reticulum. This second route may supplement this pathway. All membrane-localized enzymes are coloured dark green in the image. First, dihydroxyacetone phosphate (or glycerone phosphate) from glycolysis is used by the cytosolic enzyme glycerol-3-phosphate dehydrogenase [NAD(+)] to synthesize sn-glycerol 3-phosphate. Second, the mitochondrial outer membrane enzyme glycerol-3-phosphate acyltransferase esterifies an acyl-group to the sn-1 position of sn-glycerol 3-phosphate to form 1-acyl-sn-glycerol 3-phosphate (lysophosphatidic acid or LPA). Third, the enzyme 1-acyl-sn-glycerol-3-phosphate acyltransferase converts LPA into phosphatidic acid (PA or 1,2-diacyl-sn-glycerol 3-phosphate) by esterifying an acyl-group to the sn-2 position of the glycerol backbone. PA is then transferred to the inner mitochondrial membrane to continue cardiolipin synthesis. Fourth, magnesium-dependent phosphatidate cytidylyltransferase catalyzes the conversion of PA into CDP-diacylglycerol. Fifth, CDP-diacylglycerol--glycerol-3-phosphate 3-phosphatidyltransferase synthesizes phosphatidylglycerophosphate (PGP). Sixth, phosphatidylglycerophosphatase and protein-tyrosine phosphatase dephosphorylates PGP to form phosphatidylglycerol (PG). Last, cardiolipin synthase catalyzes the synthesis of cardiolipin by transferring a phosphatidyl group from a second CDP-diacylglycerol to PG. It requires a divalent metal cation cofactor.

Proteins:
Glycerol-3-phosphate dehydrogenase [NAD(+)], cytoplasmic (GPD1, P21695); 1-Acyl-sn-glycerol-3-phosphate acyltransferase epsilon (AGPAT5, Q9NUQ2); Phosphatidate cytidylyltransferase 2 (CDS2, O95674); CDP-diacylglycerol--glycerol-3-phosphate 3-phosphatidyltransferase, mitochondrial (PGS1, Q32NB8); Phosphatidylglycerophosphatase and protein-tyrosine phosphatase 1 (PTPMT1, Q8WUK0); Cardiolipin synthase (CRLS1, Q9UJA2); Glycerol-3-phosphate acyltransferase

Genes in the diagram:
GPAM

Metabolites:
Anteisotridecanoyl-CoA; Coenzyme A; Cytidine monophosphate; Cytidine triphosphate; Dihydroxyacetone phosphate; Glycerol 3-phosphate; Hydrogen Ion; LysoPA(a-13:0/0:0); NAD; NADH; PG(16:0/16:0); Phosphate; Pyrophosphate; Stearoyl-CoA; Water

Reactions among these elements:
1. Dihydroxyacetone phosphate + NADH => Glycerol 3-phosphate + NAD; enzyme: Glycerol-3-phosphate dehydrogenase [NAD(+)], cytoplasmic (GPD1)
2. Anteisotridecanoyl-CoA + Glycerol 3-phosphate => Coenzyme A + LysoPA(a-13:0/0:0); enzyme: Glycerol-3-phosphate acyltransferase (GPAM)

References:
PMID 16678169, PMID 21173190, PMID 22409430, PMID 18238778, PMID 16460752, PMID 24549054, PMID 7772607, PMID 14702039, PMID 17974005